Mada106 (Talon-Jost/SynCom): ergothioneine biosynthesis I (bacteria)
Organism: an organism or community that the file does not name
3 reactions and 2 genes.

1. L-Glutamate:L-cysteine gamma-ligase (ADP-forming), EC 6.3.2.2
   ATP + L-Glutamate + L-Cysteine → Phosphate + H+ + ADP + gamma-Glutamylcysteine  (cytosol)
   Genes: gnl_DSMZ_unitig_0_quiver_consensus_582655_581534
   KEGG R00894; MetaNetX MNXR100074

2. S-Adenosyl-L-methionine:Nalpha,Nalpha-dimethyl-L-histidine Nalpha-methyltransferase, EC 2.1.1.44
   H+ + S-Adenosyl-homocysteine + Hercynine → S-Adenosyl-L-methionine + Nalpha,Nalpha-Dimethyl-L-histidine  (cytosol)
   Genes: gnl_DSMZ_unitig_0_quiver_consensus_167156_168064
   KEGG R04436; MetaNetX MNXR108889

3. S-adenosyl-L-methionine:L-histidine Nalpha-methyltransferase, EC 2.1.1.44
   3 S-Adenosyl-L-methionine + L-Histidine ⇌ 3 H+ + 3 S-Adenosyl-homocysteine + Hercynine  (cytosol)
   Genes: gnl_DSMZ_unitig_0_quiver_consensus_167156_168064
   KEGG R01169; MetaNetX MNXR106850

Genes: gnl_DSMZ_unitig_0_quiver_consensus_582655_581534, gnl_DSMZ_unitig_0_quiver_consensus_167156_168064